Degradation of aromatic compounds - Streptomyces spectabilis
KEGG pathway sspb01220
Organism: Streptomyces spectabilis (Prokaryotes > Bacteria > Actinomycetota > Streptomyces)
Derived from the reference map by orthology, which does not show that the pathway is active here.
Class: Pathway map

Microorganisms are known to be capable of degrading diverse chemical substances including man-made chemicals in the environment that are mostly aromatic compounds. This diagram illustrates combination patterns of reaction modules for biodegradation of aromatic compounds, consisting of three main types of ring dihydroxylation modules, followed by meta- or ortho-cleavage modules, together with an optional preprocessing module for converting methyl group to carboxyl group on the aromatic ring.

[Reactions]
2-Hydroxymuconate <=> gamma-Oxalocrotonate (R03966, EC 5.3.2.6). Catalysed by 4-oxalocrotonate tautomerase: CP982_32450.
Acetaldehyde => Acetyl-CoA. Acetaldehyde + CoA + NAD+ <=> Acetyl-CoA + NADH + H+ (R00228, EC 1.2.1.10). Catalysed by acetaldehyde dehydrogenase / alcohol dehydrogenase: CP982_40190.
2-Hydroxy-5-methyl-cis,cis-muconate <=> 2-Oxo-5-methyl-cis-muconate (R05389, EC 5.3.2.6). Catalysed by 4-oxalocrotonate tautomerase: CP982_32450.
trans-Cinnamate => cis-3-(3-Carboxyethenyl)-3,5-cyclohexadiene-1,2-diol. trans-Cinnamate + Oxygen + NADH + H+ <=> cis-3-(3-Carboxyethenyl)-3,5-cyclohexadiene-1,2-diol + NAD+ (R06783, EC 1.14.12.19). Catalysed by 3-phenylpropionate/trans-cinnamate dioxygenase ferredoxin reductase component: CP982_12355, CP982_14950; 3-phenylpropionate/trans-cinnamate dioxygenase ferredoxin component: CP982_08280, CP982_11265.
trans-3-Hydroxycinnamate => trans-2,3-Dihydroxycinnamate. trans-3-Hydroxycinnamate + Oxygen + NADH + H+ <=> trans-2,3-Dihydroxycinnamate + H2O + NAD+ (R06787, EC 1.14.13.127). Catalysed by 3-(3-hydroxy-phenyl)propionate hydroxylase: CP982_00215, CP982_00260, CP982_35150.
p-Tolualdehyde => Toluate. p-Tolualdehyde + NADP+ + H2O <=> Toluate + NADPH + H+ (R05289, EC 1.2.1.28). Catalysed by benzaldehyde dehydrogenase (NAD): CP982_05675.
2-Methylbenzaldehyde => o-Toluate. 2-Methylbenzaldehyde + NADP+ + H2O <=> o-Toluate + NADPH + H+ (R05663, EC 1.2.1.28). Catalysed by benzaldehyde dehydrogenase (NAD): CP982_05675.
3-Methylbenzaldehyde => m-Methylbenzoate. 3-Methylbenzaldehyde + NADP+ + H2O <=> m-Methylbenzoate + NADPH + H+ (R05664, EC 1.2.1.28). Catalysed by benzaldehyde dehydrogenase (NAD): CP982_05675.
2-Oxo-2,3-dihydrofuran-5-acetate => 3-Oxoadipate. 2-Oxo-2,3-dihydrofuran-5-acetate + H2O <=> 3-Oxoadipate (R02991, EC 3.1.1.24). Catalysed by 3-oxoadipate enol-lactonase: CP982_05845, CP982_22185; 3-oxoadipate enol-lactonase / 4-carboxymuconolactone decarboxylase: pcaC (CP982_32805).
Benzaldehyde => Benzoate. Benzaldehyde + NAD+ + H2O <=> Benzoate + NADH + H+ (R01419, EC 1.2.1.28). Catalysed by benzaldehyde dehydrogenase (NAD): CP982_05675.
3,4-Dihydroxybenzoate => 3-Carboxy-cis,cis-muconate. 3,4-Dihydroxybenzoate + Oxygen <=> 3-Carboxy-cis,cis-muconate (R01631, EC 1.13.11.3). Catalysed by protocatechuate 3,4-dioxygenase, alpha subunit: pcaG (CP982_33830); protocatechuate 3,4-dioxygenase, beta subunit: pcaH (CP982_33835).
2-Carboxy-2,5-dihydro-5-oxofuran-2-acetate => 2-Oxo-2,3-dihydrofuran-5-acetate. 2-Carboxy-2,5-dihydro-5-oxofuran-2-acetate <=> 2-Oxo-2,3-dihydrofuran-5-acetate + CO2 (R03470, EC 4.1.1.44). Catalysed by 4-carboxymuconolactone decarboxylase: CP982_35170; 3-oxoadipate enol-lactonase / 4-carboxymuconolactone decarboxylase: pcaC.
4-Hydroxybenzoate => 3,4-Dihydroxybenzoate. 4-Hydroxybenzoate + Oxygen + NADPH + H+ <=> 3,4-Dihydroxybenzoate + NADP+ + H2O (R01298, EC 1.14.13.2). Catalysed by p-hydroxybenzoate 3-monooxygenase: CP982_01965, CP982_02335, CP982_18225.
3-Hydroxybenzaldehyde => 3-Hydroxybenzoate. 3-Hydroxybenzaldehyde + NAD+ + H2O <=> 3-Hydroxybenzoate + NADH + H+ (R07667, EC 1.2.1.28). Catalysed by benzaldehyde dehydrogenase (NAD): CP982_05675.
Phenol => 4-Hydroxybenzoate. 4-Hydroxybenzoate <=> Phenol + CO2 (R01238, EC 4.1.1.61). Catalysed by flavin prenyltransferase: CP982_24290.
epsilon-Caprolactone => 6-Hydroxyhexanoic acid. epsilon-Caprolactone + H2O <=> 6-Hydroxyhexanoic acid (R03751, EC 3.1.1.17). Catalysed by gluconolactonase: CP982_39995.
Adipate semialdehyde => Adipate. Adipate semialdehyde + NADP+ + H2O <=> Adipate + NADPH + H+ (R05099, EC 1.2.1.4). Catalysed by NADP-dependent aldehyde dehydrogenase: CP982_11050.
3-Hydroxy-5,9,17-trioxo-4,5:9,10-disecoandrosta-1(10),2-dien-4-oate => 3-[(3aS,4S,7aS)-7a-Methyl-1,5-dioxo-octahydro-1H-inden-4-yl]propanoate. 3-Hydroxy-5,9,17-trioxo-4,5:9,10-disecoandrosta-1(10),2-dien-4-oate + H2O <=> 3-[(3aS,4S,7aS)-7a-Methyl-1,5-dioxo-octahydro-1H-inden-4-yl]propanoate + (2Z,4Z)-2-Hydroxyhexa-2,4-dienoate (R09883, EC 3.7.1.17). Catalysed by 4,5:9,10-diseco-3-hydroxy-5,9,17-trioxoandrosta-1(10),2-diene-4-oate hydrolase: CP982_11900.
3-(3-Hydroxyphenyl)propanoic acid => 3-(2,3-Dihydroxyphenyl)propanoate. 3-(3-Hydroxyphenyl)propanoic acid + Oxygen + NADH + H+ <=> 3-(2,3-Dihydroxyphenyl)propanoate + H2O + NAD+ (R06786, EC 1.14.13.127). Catalysed by 3-(3-hydroxy-phenyl)propionate hydroxylase: CP982_00215, CP982_00260, CP982_35150.
Phenylpropanoate => cis-3-(Carboxy-ethyl)-3,5-cyclo-hexadiene-1,2-diol. Phenylpropanoate + Oxygen + NADH + H+ <=> cis-3-(Carboxy-ethyl)-3,5-cyclo-hexadiene-1,2-diol + NAD+ (R06782, EC 1.14.12.19). Catalysed by 3-phenylpropionate/trans-cinnamate dioxygenase ferredoxin reductase component: CP982_12355, CP982_14950; 3-phenylpropionate/trans-cinnamate dioxygenase ferredoxin component: CP982_08280, CP982_11265.
1-Hydroxymethylnaphthalene => 1-Naphthaldehyde. 1-Hydroxymethylnaphthalene + NAD+ <=> 1-Naphthaldehyde + NADH + H+ (R06917, EC 1.1.1.1). Catalysed by S-(hydroxymethyl)glutathione dehydrogenase / alcohol dehydrogenase: CP982_09990, CP982_13510; acetaldehyde dehydrogenase / alcohol dehydrogenase: CP982_40190.
(2-Naphthyl)methanol => 2-Naphthaldehyde. (2-Naphthyl)methanol + NAD+ <=> 2-Naphthaldehyde + NADH + H+ (R06927, EC 1.1.1.1). Catalysed by S-(hydroxymethyl)glutathione dehydrogenase / alcohol dehydrogenase: CP982_09990, CP982_13510; acetaldehyde dehydrogenase / alcohol dehydrogenase: CP982_40190.
